Fatty acid biosynthesis in Nitrosococcus oceani ATCC 19707
Subsystem of Nitrosococcus oceani ATCC 19707 (ModelSEED/ProjectNotebooks), a genome-scale metabolic model of Nitrosococcus oceani ATCC 19707. It holds 32 reactions and 10 genes.
The model file names no subsystems; reactions are grouped by the subsystem or pathway that their identifiers have in BiGG, VMH, KEGG or MetaCyc, so a group may be only a fragment of its pathway.

reaction | equation | compartment | EC | gene rule | PMID
rxn00947: Palmitate:CoA ligase (AMP-forming) | ATP + Palmitate + CoA + H+ => Palmitoyl-CoA + PPi + AMP | cytosol | 6.2.1.3 | peg_2120 or peg_586 | -
rxn05458: hexadecanoyl-ACP:[acyl-carrier-protein] transferase | hexadecanoyl-acp + CoA <=> ACP + Palmitoyl-CoA | cytosol | - | peg_2628 | -
rxn05465: malonyl-ACP:[acyl-carrier-protein] transferase | ACP + Malonyl-CoA <=> Malonyl-acyl-carrierprotein- + CoA | cytosol | 2.3.1.39, 2.3.1.85, 2.3.1.86 | peg_2628 | -
rxn05350: hexanoyl-[acyl-carrier protein]:malonyl-[acyl-carrier-protein] | Hexanoyl-ACP + Malonyl-acyl-carrierprotein- + H+ => ACP + 3-oxooctanoyl-acp + CO2 | cytosol | 2.3.1.179, 2.3.1.180, 2.3.1.41 | peg_2625 or peg_1249 or peg_2629 | -
rxn05341: (3R)-3-Hydroxyoctanoyl-[acyl-carrier-protein]:NADP+ oxidoreductase | (R)-3-Hydroxyoctanoyl-[acyl-carrier protein] + NADP <=> 3-oxooctanoyl-acp + H+ + NADPH | cytosol | 1.1.1.100, 2.3.1.85, 2.3.1.86 | peg_2627 | -
rxn05349: acetyl-CoA:[acyl-carrier-protein] S-acetyltransferase | ACP + Acetyl-CoA <=> CoA + Acetyl-ACP | cytosol | 2.3.1.179, 2.3.1.180, 2.3.1.38 | peg_2625 and peg_2629 | -
rxn05347: Acyl-[acyl-carrier-protein]:malonyl-[acyl-carrier-protein] | Malonyl-acyl-carrierprotein- + Acetyl-ACP + H+ => ACP + Acetoacetyl-ACP + CO2 | cytosol | 2.3.1.179, 2.3.1.180, 2.3.1.41 | peg_2625 or peg_1249 or peg_2629 | -
rxn05339: (3R)-3-Hydroxybutanoyl-[acyl-carrier protein]:NADP+ oxidoreductase | NADP + (R)-3-Hydroxybutanoyl-[acyl-carrier protein] <=> Acetoacetyl-ACP + H+ + NADPH | cytosol | 1.1.1.100, 2.3.1.85, 2.3.1.86 | peg_2627 | -
rxn05343: Octanoyl-[acyl-carrier protein]:malonyl-[acyl-carrier-protein] | Octanoyl-ACP + Malonyl-acyl-carrierprotein- + H+ => ACP + 3-oxodecanoyl-acp + CO2 | cytosol | 2.3.1.179, 2.3.1.180, 2.3.1.41 | peg_2625 or peg_1249 or peg_2629 | -
rxn05338: (3R)-3-Hydroxydecanoyl-[acyl-carrier-protein]:NADP+ oxidoreductase | (R)-3-Hydroxydecanoyl-[acyl-carrier protein] + NADP <=> 3-oxodecanoyl-acp + H+ + NADPH | cytosol | 1.1.1.100, 2.3.1.85, 2.3.1.86 | peg_2627 | -
rxn05344: Tetradecanoyl-[acyl-carrier protein]:malonyl-[acyl-carrier-protein] | Myristoyl-ACP + Malonyl-acyl-carrierprotein- + H+ => 3-oxohexadecanoyl-acp + ACP + CO2 | cytosol | 2.3.1.179, 2.3.1.180, 2.3.1.41 | peg_2625 or peg_1249 or peg_2629 | -
rxn05336: (3R)-3-Hydroxypalmitoyl-[acyl-carrier-protein]:NADP+ oxidoreductase | R-3-hydroxypalmitoyl-acyl-carrierprotein- + NADP <=> 3-oxohexadecanoyl-acp + H+ + NADPH | cytosol | 1.1.1.100, 2.3.1.85, 2.3.1.86 | peg_2627 | -
rxn05345: dodecanoyl-[acyl-carrier-protein]:malonyl-[acyl-carrier-protein] | Dodecanoyl-ACP + Malonyl-acyl-carrierprotein- + H+ => 3-oxotetradecanoyl-acp + ACP + CO2 | cytosol | 2.3.1.179, 2.3.1.180, 2.3.1.41 | peg_2625 or peg_1249 or peg_2629 | -
rxn05342: (3R)-3-Hydroxytetradecanoyl-[acyl-carrier-protein]:NADP+ | NADP + HMA <=> 3-oxotetradecanoyl-acp + H+ + NADPH | cytosol | 1.1.1.100, 2.3.1.85, 2.3.1.86 | peg_2627 | -
rxn05346: butyryl-[acyl-carrier protein]:malonyl-[acyl-carrier-protein] | Malonyl-acyl-carrierprotein- + H+ + Butyryl-ACP => ACP + CO2 + 3-Oxohexanoyl-[acp] | cytosol | 2.3.1.179, 2.3.1.180, 2.3.1.41 | peg_2625 or peg_1249 or peg_2629 | -
rxn05337: (3R)-3-Hydroxyhexanoyl-[acyl-carrier-protein]:NADP+ oxidoreductase | D-3-Hydroxyhexanoyl-[acp] + NADP <=> H+ + 3-Oxohexanoyl-[acp] + NADPH | cytosol | 1.1.1.100, 2.3.1.85, 2.3.1.86 | peg_2627 | -
rxn05348: Decanoyl-[acyl-carrier protein]:malonyl-[acyl-carrier-protein] | Malonyl-acyl-carrierprotein- + H+ + Decanoyl-ACP => ACP + 3-oxododecanoyl-acp + CO2 | cytosol | 2.3.1.179, 2.3.1.180, 2.3.1.41 | peg_2625 or peg_1249 or peg_2629 | -
rxn05340: (3R)-3-Hydroxydodecanoyl-[acyl-carrier-protein]:NADP+ oxidoreductase | D-3-Hydroxydodecanoyl-[acp] + NADP <=> 3-oxododecanoyl-acp + H+ + NADPH | cytosol | 1.1.1.100, 2.3.1.85, 2.3.1.86 | peg_2627 | -
rxn05329: (3R)-3-Hydroxybutanoyl-[acyl-carrier-protein] hydro-lyase | (R)-3-Hydroxybutanoyl-[acyl-carrier protein] <=> But-2-enoyl-[acyl-carrier protein] + H2O | cytosol | 4.2.1.58 | peg_493 or peg_2679 | -
rxn05322: Butyryl-[acyl-carrier protein]:malonyl-CoA | NADH + But-2-enoyl-[acyl-carrier protein] + H+ => NAD + Butyryl-ACP | cytosol | 1.3.1.9, 2.3.1.86 | peg_2972 | -
rxn05331: (3R)-3-Hydroxybutanoyl-[acyl-carrier-protein] hydro-lyase | D-3-Hydroxydodecanoyl-[acp] <=> H2O + (2E)-Dodecenoyl-[acp] | cytosol | 2.3.1.85, 2.3.1.86, 4.2.1.58 | peg_493 or peg_2679 | -
rxn05324: Dodecanoyl-[acyl-carrier protein]:malonyl-CoA | NADH + H+ + (2E)-Dodecenoyl-[acp] => Dodecanoyl-ACP + NAD | cytosol | 1.3.1.9, 2.3.1.86 | peg_2972 | -
rxn05332: (3R)-3-Hydroxypalmitoyl-[acyl-carrier-protein] hydro-lyase | R-3-hydroxypalmitoyl-acyl-carrierprotein- <=> H2O + (2E)-Hexadecenoyl-[acp] | cytosol | 2.3.1.85, 2.3.1.86, 4.2.1.61 | peg_493 or peg_2679 | -
rxn05328: Hexadecanoyl-[acyl-carrier protein]:malonyl-CoA | NADH + (2E)-Hexadecenoyl-[acp] + H+ => hexadecanoyl-acp + NAD | cytosol | 1.3.1.9, 2.3.1.86 | peg_2972 | -
rxn05333: (3R)-3-Hydroxybutanoyl-[acyl-carrier-protein] hydro-lyase | (R)-3-Hydroxydecanoyl-[acyl-carrier protein] <=> H2O + (2E)-Decenoyl-[acp] | cytosol | 2.3.1.85, 2.3.1.86, 4.2.1.58 | peg_493 or peg_2679 | -
rxn05327: Decanoyl-[acyl-carrier protein]:malonyl-CoA | NADH + H+ + (2E)-Decenoyl-[acp] => NAD + Decanoyl-ACP | cytosol | 1.3.1.9, 2.3.1.86 | peg_2972 | -
rxn05334: (3R)-3-Hydroxybutanoyl-[acyl-carrier-protein] hydro-lyase | (R)-3-Hydroxyoctanoyl-[acyl-carrier protein] <=> H2O + (2E)-Octenoyl-[acp] | cytosol | 2.3.1.85, 2.3.1.86, 4.2.1.58 | peg_493 or peg_2679 | -
rxn05325: Octanoyl-[acyl-carrier protein]:malonyl-CoA | NADH + (2E)-Octenoyl-[acp] + H+ => Octanoyl-ACP + NAD | cytosol | 1.3.1.9, 2.3.1.86 | peg_2972 | -
rxn05330: (3R)-3-Hydroxybutanoyl-[acyl-carrier-protein] hydro-lyase | D-3-Hydroxyhexanoyl-[acp] <=> H2O + (2E)-Hexenoyl-[acp] | cytosol | 2.3.1.85, 2.3.1.86, 4.2.1.58 | peg_493 or peg_2679 | -
rxn05326: Hexanoyl-[acyl-carrier protein]:malonyl-CoA | NADH + (2E)-Hexenoyl-[acp] + H+ => Hexanoyl-ACP + NAD | cytosol | 1.3.1.9, 2.3.1.86 | peg_2972 | -
rxn05335: (3R)-3-Hydroxypalmitoyl-[acyl-carrier-protein] hydro-lyase | HMA <=> (2E)-Tetradecenoyl-[acp] + H2O | cytosol | 2.3.1.85, 2.3.1.86, 4.2.1.59 | peg_493 or peg_2679 | -
rxn05323: Tetradecanoyl-[acyl-carrier protein]:malonyl-CoA | NADH + (2E)-Tetradecenoyl-[acp] + H+ => Myristoyl-ACP + NAD | cytosol | 1.3.1.9, 2.3.1.86 | peg_2972 | -